# One carbon pool by folate - Mycoplasmoides gallisepticum WI01_2001.043-13-2P
KEGG pathway mgw00670
Organism: Mycoplasmoides gallisepticum WI01_2001.043-13-2P (Prokaryotes > Bacteria > Mycoplasmatota > Mycoplasmoides)
The steps and any description are KEGG's general ones. This genome's genes are matched to them by orthology.
Class: Metabolism > Metabolism of cofactors and vitamins

C1-unit interconversion, prokaryotes (module M00140, partly present)
1. Tetrahydrofolate <=> 5,10-Methylenetetrahydrofolate. 5,10-Methylenetetrahydrofolate + Glycine + H2O <=> Tetrahydrofolate + L-Serine (R00945, EC 2.1.2.1). Catalysed by glycine hydroxymethyltransferase: glyA (HFMG01WIA_2165).
2. 5,10-Methylenetetrahydrofolate <=> 5,10-Methenyltetrahydrofolate. 5,10-Methylenetetrahydrofolate + NADP+ <=> 5,10-Methenyltetrahydrofolate + NADPH (R01220, EC 1.5.1.5). Catalysed by methylenetetrahydrofolate dehydrogenase (NADP+) / methenyltetrahydrofolate cyclohydrolase: folD (HFMG01WIA_5386).
3. 5,10-Methenyltetrahydrofolate <=> 10-Formyltetrahydrofolate. 5,10-Methenyltetrahydrofolate + H2O <=> 10-Formyltetrahydrofolate + H+ (R01655, EC 3.5.4.9). Catalysed by methylenetetrahydrofolate dehydrogenase (NADP+) / methenyltetrahydrofolate cyclohydrolase: folD.
4. 10-Formyltetrahydrofolate <=> Tetrahydrofolate. Reaction R00943. No gene is listed for this step.

Further reactions
- 5,10-Methylenetetrahydrofolate <=> Dihydrofolate. dUMP + 5,10-Methylenetetrahydrofolate <=> Dihydrofolate + dTMP (R02101, EC 2.1.1.45). Catalysed by thymidylate synthase: thyA (HFMG01WIA_0347).
- Folinic acid => 5,10-Methenyltetrahydrofolate. ATP + Folinic acid + H+ <=> ADP + Orthophosphate + 5,10-Methenyltetrahydrofolate (R02301, EC 6.3.3.2). Catalysed by 5-formyltetrahydrofolate cyclo-ligase: HFMG01WIA_2830.
- 10-Formyltetrahydrofolate => Tetrahydrofolate. L-Methionyl-tRNA + 10-Formyltetrahydrofolate <=> Tetrahydrofolate + N-Formylmethionyl-tRNA (R03940, EC 2.1.2.9). Catalysed by methionyl-tRNA formyltransferase: fmt (HFMG01WIA_0960).
